Cardiolipin Biosynthesis CL(20:2(11Z,14Z)/14:0/18:4(6Z,9Z,12Z,15Z)/22:6(4Z,7Z,10Z,13Z,16Z,19Z)) (PW312907)

Organism: Mus musculus
Category: Metabolic
Propagated by homology from PW230663

Reactions among these elements
1. Dihydroxyacetone phosphate + NADH => Glycerol 3-phosphate + NAD; catalyst: Glycerol-3-phosphate dehydrogenase [NAD(+)], cytoplasmic (Gpd1)
2. Eicosadienoyl-CoA + Glycerol 3-phosphate => Coenzyme A + LysoPA(20:2(11Z,14Z)/0:0); catalyst: Glycerol-3-phosphate acyltransferase (Gpam)

Proteins
Glycerol-3-phosphate dehydrogenase [NAD(+)], cytoplasmic (Gpd1, P13707); Glycerol-3-phosphate dehydrogenase [NAD(+)], cytoplasmic (Gpd1, Q5DTS5); 1-Acyl-sn-glycerol-3-phosphate acyltransferase epsilon (Agpat5, Q9D1E8); 1-acyl-sn-glycerol-3-phosphate acyltransferase epsilon (Agpat5, Q8CGN6); Phosphatidate cytidylyltransferase 2 (Cds2, Q99L43); Phosphatidate cytidylyltransferase 2 (Cds2, Q6NSU1); CDP-diacylglycerol--glycerol-3-phosphate 3-phosphatidyltransferase, mitochondrial (Pgs1, Q8BHF7); CDP-diacylglycerol--glycerol-3-phosphate 3-phosphatidyltransferase, mitochondrial (Pgs1, Q8R4R7); Phosphatidylglycerophosphatase and protein-tyrosine phosphatase 1 (Ptpmt1, Q66GT5); Phosphatidylglycerophosphatase and protein-tyrosine phosphatase 1 (Ptpmt1, Q9D622); Glycerol-3-phosphate acyltransferase; Cardiolipin synthase

Genes in the diagram
Gpam, Crls1

Metabolites
Coenzyme A; Cytidine monophosphate; Cytidine triphosphate; Dihydroxyacetone phosphate; Eicosadienoyl-CoA; Glycerol 3-phosphate; Hydrogen Ion; LysoPA(20:2(11Z,14Z)/0:0); NAD; NADH; PA(20:2(11Z,14Z)/14:0); PG(16:0/16:0); Phosphate; Pyrophosphate; Tetradecanoyl-CoA ; Water

Summary
Cardiolipin (CL) is an important component of the inner mitochondrial membrane where it constitutes about 20% of the total lipid composition. It is essential for the optimal function of numerous enzymes that are involved in mitochondrial energy metabolism (Wikipedia). Cardiolipin biosynthesis occurs mainly in the mitochondria, but there also exists an alternative synthesis route for CDP-diacylglycerol that takes place in the endoplasmic reticulum. This second route may supplement this pathway. All membrane-localized enzymes are coloured dark green in the image. First, dihydroxyacetone phosphate (or glycerone phosphate) from glycolysis is used by the cytosolic enzyme glycerol-3-phosphate dehydrogenase [NAD(+)] to synthesize sn-glycerol 3-phosphate. Second, the mitochondrial outer membrane enzyme glycerol-3-phosphate acyltransferase esterifies an acyl-group to the sn-1 position of sn-glycerol 3-phosphate to form 1-acyl-sn-glycerol 3-phosphate (lysophosphatidic acid or LPA). Third, the enzyme 1-acyl-sn-glycerol-3-phosphate acyltransferase converts LPA into phosphatidic acid (PA or 1,2-diacyl-sn-glycerol 3-phosphate) by esterifying an acyl-group to the sn-2 position of the glycerol backbone. PA is then transferred to the inner mitochondrial membrane to continue cardiolipin synthesis. Fourth, magnesium-dependent phosphatidate cytidylyltransferase catalyzes the conversion of PA into CDP-diacylglycerol. Fifth, CDP-diacylglycerol--glycerol-3-phosphate 3-phosphatidyltransferase synthesizes phosphatidylglycerophosphate (PGP). Sixth, phosphatidylglycerophosphatase and protein-tyrosine phosphatase dephosphorylates PGP to form phosphatidylglycerol (PG). Last, cardiolipin synthase catalyzes the synthesis of cardiolipin by transferring a phosphatidyl group from a second CDP-diacylglycerol to PG. It requires a divalent metal cation cofactor.